iZM4_478 (danlab-uw/zmRBA): Heterologous Pathways
Organism: Zymomonas mobilis subsp. mobilis ZM4 = ATCC 31821
4 reactions and 1 gene.

1. Isoprene synthesis (ISOP_R)
   Dimethylallyl diphosphate -> Isoprene + Diphosphate  (cytoplasm)
   Genes: IspS

2. Isoprene transport via diffusion (periplasm) (ISOP_tPP)
   Isoprene [cytoplasm] <-> Isoprene [periplasm]

3. Isoprene transport via diffusion (extracellular to periplasm) (ISOP_ePP)
   Isoprene [periplasm] <-> Isoprenne [extracellular]

Boundary reactions, extracellular, leaves the system: Isoprenne.